One subsystem of AGORA2 Ureaplasma urealyticum 4318, a genome-scale metabolic model of Ureaplasma urealyticum 4318, version 2.01: 3 reactions and 2 genes.

1. GTP diphosphokinase, EC 2.7.6.5
   ATP + GTP => AMP + Guanosine 3-diphosphate 5-triphosphate + H+  (cytosol)
   Genes: US7_RS0100845

2. Riboflavin Kinase, EC 2.7.1.26
   ATP + Riboflavin => ADP + FMN + H+  (cytosol)
   Genes: 1161917.3.535_19_17.peg

3. FMN Adenylyltransferase, EC 2.7.7.2
   ATP + FMN + H+ => FAD + Diphosphate  (cytosol)
   Genes: 1161917.3.535_19_17.peg

Subsystem: Vitamin B2 metabolism